glutathione-mediated detoxification I in an organism or community that the file does not name
Subsystem of MAG4 (Sahak212/metabolic_models), a genome-scale metabolic model of an organism or community that the file does not name. It holds 7 reactions and 1 gene.

1. L-Cysteine hydrogen-sulfide-lyase (deaminating; pyruvate-forming), EC 4.4.1.13, 4.4.1.6, 4.4.1.8
   H2O + L-Cysteine => H+ + Pyruvate + NH3 + H2S  (cytosol)
   Genes: contig_4_1381243_1379996

2. L-Cystine L-Cysteine-lyase (deaminating), EC 4.4.1.13, 4.4.1.6, 4.4.1.8
   H2O + L-Cystine <=> Pyruvate + NH3 + Thiocysteine  (cytosol)
   Genes: contig_4_1381243_1379996

3. Cystathionine L-homocysteine-lyase (deaminating), EC 4.4.1.13, 4.4.1.6, 4.4.1.8
   H2O + Cystathionine => Pyruvate + NH3 + Homocysteine  (cytosol)
   Genes: contig_4_1381243_1379996

4. Selenocystathionine L-homocysteine-lyase (deaminating), EC 4.4.1.13, 4.4.1.6, 4.4.1.8
   H2O + Selenocystathionine => Pyruvate + NH3 + Selenohomocysteine  (cytosol)
   Genes: contig_4_1381243_1379996

5. S-Alkyl-L-cysteine alkylthiol-lyase (deaminating), EC 4.4.1.13, 4.4.1.6, 4.4.1.8
   H2O + H+ + S-Alkyl-L-cysteine => Pyruvate + NH3 + Alkyl thiol  (cytosol)
   Genes: contig_4_1381243_1379996

6. RS-CH2-CH(NH3+)COO- thiol-lyase (deaminating), EC 4.4.1.13, 4.4.1.6, 4.4.1.8
   H2O + H+ + S-Aryl-L-cysteine => Pyruvate + NH3 + RSH  (cytosol)
   Genes: contig_4_1381243_1379996

7. L-cystathionine L-homocysteine-lyase (deaminating; pyruvate-forming), EC 4.4.1.13, 4.4.1.6, 4.4.1.8
   H2O + (2R)-2-azaniumyl-4-{[(2R)-2-azaniumyl-2-carboxylatoethyl]sulfanyl}butanoate => Pyruvate + NH3 + Homocysteine  (cytosol)
   Genes: contig_4_1381243_1379996